One subsystem of Lactobacillus sp. UMNPBX5 (Tjmoutinho/Lactobacillus), a genome-scale metabolic model of Lactobacillus sp. UMNPBX5: 8 reactions and 8 genes.
The model file names no subsystems; reactions are grouped by the subsystem or pathway that their identifiers have in BiGG, VMH, KEGG or MetaCyc, so a group may be only a fragment of its pathway.

- H2O + Nicotinamide → NH3 + Niacin in the cytosol. Nicotinamide amidohydrolase (EC 3.5.1.19, 3.5.1.4), encoded by 2042042_._3_._peg_._251.
- PPi + Nicotinate ribonucleotide ⇌ PRPP + Niacin in the cytosol. Nicotinate D-ribonucleotide:diphosphate phosphoribosyltransferase (EC 2.4.2.11), encoded by 2042042_._3_._peg_._1889 or 2042042_._3_._peg_._250.
- H+ + PRPP + Quinolinate → CO2 + PPi + Nicotinate ribonucleotide in the cytosol. Nicotinate-nucleotide:pyrophosphate phosphoribosyltransferase (carboxylating) (EC 2.4.2.19), encoded by 2042042_._3_._peg_._239.
- ATP + Nicotinate ribonucleotide ⇌ PPi + Deamido-NAD in the cytosol. ATP:nicotinamide-nucleotide adenylyltransferase (EC 2.7.7.1, 2.7.7.18), encoded by 2042042_._3_._peg_._1512 or 2042042_._3_._peg_._1512.
- ATP + NH3 + Deamido-NAD → NAD + PPi + AMP + 2 H+ in the cytosol. deamido-NAD+:ammonia ligase (AMP-forming) (EC 6.3.1.5, 6.3.5.1), encoded by 2042042_._3_._peg_._1888.
- ATP + N-Ribosylnicotinamide ⇌ ADP + H+ + Nicotinamide ribonucleotide in the cytosol. ATP:N-ribosylnicotinamide 5'-phosphotransferase (EC 2.7.1.22), encoded by 2042042_._3_._peg_._1088.
- ATP + Nicotinamide ribonucleotide ⇌ NAD + PPi in the cytosol. ATP:nicotinamide-nucleotide adenylyltransferase (EC 2.7.7.1, 2.7.7.18), encoded by 2042042_._3_._peg_._1512.
- ATP + NAD ⇌ NADP + ADP + H+ in the cytosol. ATP:NAD+ 2'-phosphotransferase (EC 2.7.1.23), encoded by 2042042_._3_._peg_._2040.

Genes: 2042042_._3_._peg_._239, 2042042_._3_._peg_._251, 2042042_._3_._peg_._1512, 2042042_._3_._peg_._1889, 2042042_._3_._peg_._250, 2042042_._3_._peg_._1088, 2042042_._3_._peg_._2040, 2042042_._3_._peg_._1888

Subsystem: Nicotinate and nicotinamide metabolism